itaconate biosynthesis I in Vreelandella boliviensis LC1
Subsystem of iAL1080 - Vreelandella boliviensis LC1 genome-scale metabolic model (liandut/iAL1080_ModelQCer), a genome-scale metabolic model of Vreelandella boliviensis LC1. It holds 1 reaction.
The model file names no subsystems; reactions are grouped by the subsystem or pathway that their identifiers have in BiGG, VMH, KEGG or MetaCyc, so a group may be only a fragment of its pathway.

Boundary reactions, extracellular space, leaves the system: Cis-Aconitate.